One subsystem of AGORA2 Escherichia coli STEC C165 02, a genome-scale metabolic model of Escherichia coli STEC C165 02, version 2.01: 7 reactions and 9 genes.

1. Sulfate adenyltransferase, EC 2.7.7.4
   ATP + GTP + H2O + sulfate → 5-adenylyl sulfate(2-) + GDP + phosphate + Diphosphate  (cytosol)
   Genes: BD21_RS17680 and BD21_RS17685

2. Taurine dioxygenase, EC 1.14.11.17
   2-Oxoglutarate + O2 + Taurine → Aminoacetaldehyde + CO2 + H+ + Sulfite + Succinate  (cytosol)
   Genes: BD21_RS04485

3. sulfite reductase (NADPH2), EC 1.8.1.2
   5 H+ + 3 NADPH + Sulfite → 3 H2O + Hydrogen sulfide + 3 NADP+  (cytosol)
   Genes: 754085.3.3431_14.peg or 754085.3.3432_15.peg

4. Thiosulfate Sulfurtransferase, EC 2.8.1.1
   hydrogen cyanide + thiosulfate(2-) ⇌ H+ + Sulfite + thiocyanate  (cytosol)
   Genes: BD21_RS21480

5. FMN-dependent monooxygenase taurine
   Reduced FMN + O2 + Taurine → Aminoacetaldehyde + FMN + H2O + H+ + Sulfite  (cytosol)
   Genes: BD21_RS08115

6. AMP,sulfite:thioredoxin-disulfide oxidoreductase(adenosine-5-phosphosulfate-forming), EC 1.8.4.10
   H2O + Phosphoadenosine phosphosulfate + Reduced thioredoxin → AMP + 2 H+ + phosphate + Sulfite + Oxidized thioredoxin  (cytosol)
   Genes: BD21_RS17740 and unknown gene

7. Thioredoxin reductase (EC 1.8.1.9)
   H+ + NADPH + Oxidized thioredoxin ⇌ NADP+ + Reduced thioredoxin  (cytosol)
   Genes: BD21_RS07870

Subsystem: Sulfur metabolism